Glyoxylate and dicarboxylate metabolism - Rathayibacter toxicus 70137
KEGG pathway rtx00630
Organism: Rathayibacter toxicus 70137 (Prokaryotes > Bacteria > Actinomycetota > Rathayibacter)
Derived from the reference map by orthology, which does not show that the pathway is active here.
Class: Metabolism > Carbohydrate metabolism

Reactions:
- Propanoyl-CoA => (S)-Methylmalonyl-CoA. ATP + Propanoyl-CoA + HCO3- <=> ADP + Orthophosphate + (S)-Methylmalonyl-CoA (R01859, EC 6.4.1.3). Catalysed by acetyl-CoA/propionyl-CoA/long-chain acyl-CoA carboxylase, biotin carboxylase, biotin carboxyl carrier protein: TI83_08935; propionyl-CoA/long-chain acyl-CoA carboxylase carboxyl transferase subunit: TI83_08910.
- 2-Phosphoglycolate => Glycolate. 2-Phosphoglycolate + H2O <=> Glycolate + Orthophosphate (R01334, EC 3.1.3.18). Catalysed by phosphoglycolate phosphatase: TI83_00775.
- Hydrogen peroxide => Oxygen. 2 Hydrogen peroxide <=> Oxygen + 2 H2O (R00009, EC 1.11.1.6). Catalysed by catalase: TI83_00205.
- Glycine => L-Serine. 5,10-Methylenetetrahydrofolate + Glycine + H2O <=> Tetrahydrofolate + L-Serine (R00945, EC 2.1.2.1). Catalysed by glycine hydroxymethyltransferase: TI83_03140.
- Glycine => Ammonia. Glycine + Tetrahydrofolate + NAD+ <=> 5,10-Methylenetetrahydrofolate + Ammonia + CO2 + NADH + H+ (R01221, EC 1.4.1.27). Catalysed by glycine cleavage system P protein (glycine dehydrogenase): TI83_08170; dihydrolipoyl dehydrogenase: TI83_00490; glycine cleavage system T protein (aminomethyltransferase): TI83_08180; glycine cleavage system H protein: TI83_08175.
- Acetyl-CoA + Oxaloacetate <=> Citrate. Citrate + CoA <=> Acetyl-CoA + H2O + Oxaloacetate (R00351, EC 2.3.3.1). Catalysed by citrate synthase: TI83_08100.
- Citrate <=> cis-Aconitate. Citrate <=> cis-Aconitate + H2O (R01325, EC 4.2.1.3). Catalysed by aconitate hydratase: acnA (TI83_06300).
- cis-Aconitate <=> Isocitrate. Isocitrate <=> cis-Aconitate + H2O (R01900, EC 4.2.1.3). Catalysed by aconitate hydratase: acnA.
- 2-Oxoglutarate + Glyoxylate => 2-Hydroxy-3-oxoadipate. 2-Hydroxy-3-oxoadipate + CO2 <=> 2-Oxoglutarate + Glyoxylate (R00474, EC 2.2.1.5). Catalysed by multifunctional 2-oxoglutarate metabolism enzyme: kgd (TI83_08480).
- L-Glutamate => L-Glutamine. ATP + L-Glutamate + Ammonia <=> ADP + Orthophosphate + L-Glutamine (R00253, EC 6.3.1.2). Catalysed by glutamine synthetase: TI83_06190, TI83_06200.
- Acetate => Acetyl-CoA. ATP + Acetate + CoA <=> AMP + Diphosphate + Acetyl-CoA (R00235, EC 6.2.1.1). Catalysed by acetyl-CoA synthetase: TI83_09375, TI83_01170.
- N-Formylderivatives => Formate. 10-Formyltetrahydrofolate + H2O <=> Formate + Tetrahydrofolate (R00944, EC 3.5.1.10). Catalysed by formyltetrahydrofolate deformylase: purU (TI83_03125).

Modules complete in this genome:
- Glycine cleavage system (M00621)
